Phenylalanine, tyrosine and tryptophan biosynthesis - Mycobacterium canettii CIPT 140070008
KEGG pathway mcv00400
Organism: Mycobacterium canettii CIPT 140070008 (Prokaryotes > Bacteria > Actinomycetota > Mycobacterium)
Projected from a reference pathway through KEGG orthologs, so not all of it need apply to this organism.
Class: Metabolism > Amino acid metabolism

## Shikimate pathway, phosphoenolpyruvate + erythrose-4P => chorismate (module M00022, partly present)
1) Phosphoenolpyruvate + D-Erythrose 4-phosphate => 2-Dehydro-3-deoxy-D-arabino-heptonate 7-phosphate. Phosphoenolpyruvate + D-Erythrose 4-phosphate + H2O <=> 2-Dehydro-3-deoxy-D-arabino-heptonate 7-phosphate + Orthophosphate (R01826, EC 2.5.1.54). Catalysed by 3-deoxy-7-phosphoheptulonate synthase: aroH (BN43_31410).
2) 2-Dehydro-3-deoxy-D-arabino-heptonate 7-phosphate => 3-Dehydroquinate. 2-Dehydro-3-deoxy-D-arabino-heptonate 7-phosphate <=> 3-Dehydroquinate + Orthophosphate (R03083, EC 4.2.3.4). Catalysed by 3-dehydroquinate synthase: aroB (BN43_40208).
3) 3-Dehydroquinate <=> 3-Dehydroshikimate. 3-Dehydroquinate <=> 3-Dehydroshikimate + H2O (R03084, EC 4.2.1.10). Catalysed by 3-dehydroquinate dehydratase II: aroD (BN43_40207).
4) 3-Dehydroshikimate <=> Shikimate. Reaction R02413. No gene is listed for this step.
5) Shikimate => Shikimate 3-phosphate. ATP + Shikimate <=> ADP + Shikimate 3-phosphate (R02412, EC 2.7.1.71). Catalysed by shikimate kinase: aroK (BN43_40209).
6) Shikimate 3-phosphate <=> 5-O-(1-Carboxyvinyl)-3-phosphoshikimate. Phosphoenolpyruvate + Shikimate 3-phosphate <=> Orthophosphate + 5-O-(1-Carboxyvinyl)-3-phosphoshikimate (R03460, EC 2.5.1.19). Catalysed by 3-phosphoshikimate 1-carboxyvinyltransferase: aroA (BN43_60237).
7) 5-O-(1-Carboxyvinyl)-3-phosphoshikimate => Chorismate. 5-O-(1-Carboxyvinyl)-3-phosphoshikimate <=> Chorismate + Orthophosphate (R01714, EC 4.2.3.5). Catalysed by chorismate synthase: aroF (BN43_40210).

## Tryptophan biosynthesis, chorismate => tryptophan (module M00023, partly present)
1) Chorismate => Anthranilate. Chorismate + Ammonia <=> Anthranilate + Pyruvate + H2O (R00985, EC 4.1.3.27). Catalysed by anthranilate synthase component I: trpE (BN43_30724). Alternatively: Chorismate + L-Glutamine <=> Anthranilate + Pyruvate + L-Glutamate (R00986, EC 4.1.3.27). Catalysed by anthranilate synthase component I: trpE.
2) Anthranilate <=> N-(5-Phospho-D-ribosyl)anthranilate. N-(5-Phospho-D-ribosyl)anthranilate + Diphosphate <=> Anthranilate + 5-Phospho-alpha-D-ribose 1-diphosphate (R01073, EC 2.4.2.18). Catalysed by anthranilate phosphoribosyltransferase: trpD (BN43_31425).
3) N-(5-Phospho-D-ribosyl)anthranilate <=> 1-(2-Carboxyphenylamino)-1-deoxy-D-ribulose 5-phosphate (R03509, EC 5.3.1.24). Catalysed by phosphoribosyl isomerase A: hisA (BN43_30718).
4) 1-(2-Carboxyphenylamino)-1-deoxy-D-ribulose 5-phosphate <=> Indoleglycerol phosphate. 1-(2-Carboxyphenylamino)-1-deoxy-D-ribulose 5-phosphate <=> Indoleglycerol phosphate + CO2 + H2O (R03508, EC 4.1.1.48). Catalysed by indole-3-glycerol phosphate synthase: trpC (BN43_30726).
5) Indoleglycerol phosphate <=> L-Tryptophan. L-Serine + Indoleglycerol phosphate <=> L-Tryptophan + D-Glyceraldehyde 3-phosphate + H2O (R02722, EC 4.2.1.20). Catalysed by tryptophan synthase alpha chain: trpA (BN43_30728); tryptophan synthase beta chain: trpB (BN43_30727).

## Phenylalanine biosynthesis, chorismate => phenylpyruvate => phenylalanine (module M00024, partly present)
1) Chorismate <=> Prephenate (R01715, EC 5.4.99.5). Catalysed by chorismate mutase: BN43_20425, BN43_31027.
2) Prephenate => Phenylpyruvate. Prephenate <=> Phenylpyruvate + H2O + CO2 (R01373, EC 4.2.1.51). Catalysed by prephenate dehydratase: pheA (BN43_90357).
3) Phenylpyruvate <=> L-Phenylalanine. L-Phenylalanine + 2-Oxoglutarate <=> Phenylpyruvate + L-Glutamate (R00694, EC 2.6.1.9). Catalysed by histidinol-phosphate aminotransferase: hisC (BN43_30715), cobC (BN43_31470), pat (BN43_90283).

## Tyrosine biosynthesis, chorismate => HPP => tyrosine (module M00025, partly present)
1) Chorismate <=> Prephenate. Reaction R01715 (BN43_20425, BN43_31027), as in step 1 of module M00024.
2) Prephenate <=> 3-(4-Hydroxyphenyl)pyruvate. Prephenate + NAD+ <=> 3-(4-Hydroxyphenyl)pyruvate + CO2 + NADH + H+ (R01728, EC 1.3.1.12). Catalysed by prephenate dehydrogenase: BN43_90262.
3) 3-(4-Hydroxyphenyl)pyruvate <=> L-Tyrosine. L-Tyrosine + 2-Oxoglutarate <=> 3-(4-Hydroxyphenyl)pyruvate + L-Glutamate (R00734, EC 2.6.1.9). Catalysed by histidinol-phosphate aminotransferase: hisC, cobC, pat.

## Further reactions
* L-Arogenate => L-Phenylalanine. L-Arogenate <=> L-Phenylalanine + H2O + CO2 (R00691, EC 4.2.1.51). Catalysed by prephenate dehydratase: pheA.
* Indoleglycerol phosphate <=> Indole. Indoleglycerol phosphate <=> Indole + D-Glyceraldehyde 3-phosphate (R02340, EC 4.2.1.20). Catalysed by tryptophan synthase alpha chain: trpA; tryptophan synthase beta chain: trpB.
* Indole => L-Tryptophan. L-Serine + Indole <=> L-Tryptophan + H2O (R00674, EC 4.2.1.20). Catalysed by tryptophan synthase alpha chain: trpA; tryptophan synthase beta chain: trpB.
